One subsystem of Edwardsiella_ictaluri_Metacyc (JunGeng/Microbiota-D3), a genome-scale metabolic model of Edwardsiella ictaluri: 3 reactions and 3 genes.

reaction | equation | compartment | EC | gene rule | PMID
2-iminobutanoate deaminase | 2-iminobutanoate + H+ + H2O → 2-oxobutanoate + ammonium | system | 3.5.99.10 | ridA | -
phosphate propionyltransferase;phosphate propanoyltransferase | propanoyl-CoA + phosphate ⇌ CoA + propanoyl phosphate | system | 2.3.1.222 | pta | 17158662
propionate kinase | ATP + propanoate ⇌ ADP + propanoyl phosphate | system | 2.7.2.15 | ackA | -

Genes: ridA, pta, ackA

Subsystem: L-threonine degradation I